Propanoate metabolism in Staphylococcus epidermidis VCU065
Subsystem of AGORA2 Staphylococcus epidermidis VCU065, a genome-scale metabolic model of Staphylococcus epidermidis VCU065, version 2.01. It holds 10 reactions and 15 genes.

1. 2-Hydroxybutyrate:NAD+ Oxidoreductase, EC 1.1.1.27
   2-Hydroxybutyrate + NAD+ <=> 2-Oxobutanoate + H+ + NADH  (cytosol)
   Genes: SEVCU065_RS01940 or EQW00_RS01975

2. 2-Oxobutanoate formate lyase, EC 2.3.1.54
   2-Oxobutanoate + CoA => Formate + Propanoyl-CoA  (cytosol)
   Genes: SEVCU065_RS09030

3. Phosphate acetyltransferase, EC 2.3.1.8
   phosphate + Propanoyl-CoA => CoA + Propanoyl phosphate  (cytosol)
   Genes: pta or SEVCU065_RS10265

4. Propionate kinase, EC 2.7.2.1
   ADP + Propanoyl phosphate <=> ATP + Propionate  (cytosol)
   Genes: SEVCU065_RS04815 or EQW00_RS05755

5. S 2 Methyl 3 oxopropanoyl CoA pyruvate carboxyltransferase
   (S)-methylmalonyl-CoA(5-) + Pyruvate <=> Oxaloacetate + Propanoyl-CoA  (cytosol)
   Genes: EQW00_RS08240 or SEVCU065_RS05660

6. Malonyl CoA pyruvate carboxytransferase
   Malonyl-CoA + Pyruvate <=> Acetyl-CoA + Oxaloacetate  (cytosol)
   Genes: SEVCU065_RS05660 or EQW00_RS08240

7. Acetoacetyl Coenzyme A:Acetate Coa-Transferase, EC 6.2.1.16
   Acetoacetate + ATP + CoA => Acetoacetyl-CoA + AMP + Diphosphate  (cytosol)
   Genes: unknown gene and SEVCU065_RS09170

8. ATP:branched-chain-fatty-acid 1-phosphotransferase
   ATP + H+ + Isobutyrate, 2-Methylpropanoate <=> 2-Methylpropanoyl phosphate + ADP  (cytosol)
   Genes: EQW00_RS07620 or WP_002467930.1

9. (S)-Methylmalonyl-CoA hydrolase
   H2O + (S)-methylmalonyl-CoA(5-) <=> Methylmalonate + CoA + H+  (cytosol)
   Genes: SEVCU065_RS03615

10. 3-Oxopropanoate:NADP+ oxidoreductase (decarboxylating, CoA-acetylating)
   CoA + 3-oxopropanoate + NADP+ <=> H+ + Malonyl-CoA + NADPH  (cytosol)
   Genes: EQW00_RS07295 or SEVCU065_RS06445

Genes: SEVCU065_RS01940, EQW00_RS01975, SEVCU065_RS09170, EQW00_RS07620, WP_002467930.1, SEVCU065_RS05660, EQW00_RS08240, SEVCU065_RS03615, EQW00_RS07295, SEVCU065_RS06445, SEVCU065_RS09030, SEVCU065_RS04815, EQW00_RS05755, pta, SEVCU065_RS10265